dimethyl sulfide biosynthesis from methionine in an organism or community that the file does not name
Subsystem of agita_genomic (mishakula-group/Dechloromonas_agitata_GSM), a genome-scale metabolic model of an organism or community that the file does not name. It holds 4 reactions and 3 genes.

1. L-methionine methanethiol-lyase (deaminating;2-oxobutanoate-forming), EC 4.4.1.11
   H2O-c0 + L-Methionine-c0 => NH3-c0 + MTTL-c0 + 2-Oxobutyrate-c0  (cytosol)
   Genes: NZ_KI912532_1_3148536_3149792 or NZ_KI912532_1_89993_88911

2. Selenomethionine methanethiol-lyase (deaminating), EC 4.4.1.11
   H2O-c0 + Selenomethionine-c0 <=> NH3-c0 + 2-Oxobutyrate-c0 + Methaneselenol  (cytosol)
   Genes: NZ_KI912532_1_3148536_3149792 or NZ_KI912532_1_89936_88902

3. L-methionine methanethiol-lyase, EC 4.4.1.11
   L-Methionine-c0 <=> MTTL-c0 + 2-Aminobut-2-enoate  (cytosol)
   Genes: NZ_KI912532_1_3148536_3149792 or NZ_KI912532_1_89993_88911

4. 2-Aminobut-2-enoate aminohydrolase (spontaneous), EC 4.4.1.2
   H2O-c0 + 2-Aminobut-2-enoate => NH3-c0 + 2-Oxobutyrate-c0  (cytosol)
   Genes: NZ_KI912532_1_3148536_3149792 or NZ_KI912532_1_89936_88902